One subsystem of GCA_010120595.1 (dienerlab/2026_strain_course), a genome-scale metabolic model of an organism or community that the file does not name: 38 reactions and 7 genes.

reaction | equation | compartment | EC | gene rule | PMID
ATP phosphohydrolase (protein-secreting) | H2O + ATP -> Phosphate + H+ + ADP | cytosol | 7.1.2.2 | CP038020_1_961 or CP038020_1_1578 or CP038020_1_2093 or CP038020_1_838 or CP038020_1_888 | -
UDP phosphohydrolase | H2O + UDP -> Phosphate + 2 H+ + UMP | cytosol | 3.6.1.6 | CP038020_1_838 | -
Uridine 5'-monophosphate phosphohydrolase | H2O + UMP -> Phosphate + Uridine | cytosol | 3.1.3.5 | CP038020_1_1780 | -
UTP phosphohydrolase | H2O + UTP -> Phosphate + H+ + UDP | cytosol | 3.6.1.15 | CP038020_1_838 | -
Adenosine 5'-monophosphate phosphohydrolase | H2O + AMP -> Phosphate + Adenosine | cytosol | 3.1.3.5 | CP038020_1_1780 | -
GDP phosphohydrolase | H2O + GDP -> Phosphate + 2 H+ + GMP | cytosol | 3.6.1.6 | CP038020_1_838 | -
Guanosine 5'-monophosphate phosphohydrolase | H2O + GMP -> Phosphate + Guanosine | cytosol | 3.1.3.5 | CP038020_1_1780 | -
GTP phosphohydrolase (vesicle-releasing) | H2O + GTP -> Phosphate + H+ + GDP | cytosol | 3.6.1.15 | CP038020_1_838 | -
Cytidine-5'-monophosphate phosphohydrolase | H2O + CMP -> Phosphate + Cytidine | cytosol | 3.1.3.5 | CP038020_1_1780 | -
UTP:ammonia ligase(ADP-forming) | ATP + NH3 + UTP -> Phosphate + 2 H+ + ADP + CTP | cytosol | 6.3.4.2 | CP038020_1_545 | -
CTP phosphohydrolase | H2O + CTP -> Phosphate + H+ + CDP | cytosol | 3.6.1.15 | CP038020_1_838 | -
CDP phosphohydrolase | H2O + CDP -> Phosphate + 2 H+ + CMP | cytosol | 3.6.1.6 | CP038020_1_838 | -
UTP:L-glutamine amido-ligase (ADP-forming) | H2O + ATP + UTP + L-Glutamine -> Phosphate + 2 H+ + ADP + L-Glutamate + CTP | cytosol | 6.3.4.2 | CP038020_1_545 | -
Thiamin diphosphate phosphohydrolase | H2O + TPP -> Phosphate + 2 H+ + Thiamine phosphate | cytosol | 3.6.1.15 | CP038020_1_838 | -
ITP phosphohydrolase | H2O + ITP -> Phosphate + H+ + IDP | cytosol | 3.6.1.15 | CP038020_1_838 | -
IDP phosphohydrolase | H2O + IDP -> Phosphate + 2 H+ + IMP | cytosol | 3.6.1.6 | CP038020_1_838 | -
Inosine 5'-monophosphate phosphohydrolase | H2O + IMP -> Phosphate + Inosine | cytosol | 3.1.3.5 | CP038020_1_1780 | -
2'-Deoxyadenosine 5'-monophosphate phosphohydrolase | H2O + dAMP -> Phosphate + Deoxyadenosine | cytosol | 3.1.3.5 | CP038020_1_1780 | -
2'-Deoxyuridine 5'-monophosphate phosphohydrolase | H2O + dUMP -> Phosphate + Deoxyuridine | cytosol | 3.1.3.5 | CP038020_1_1780 | -
NTP phosphohydrolase | H2O + NTP -> Phosphate + H+ + NDP | cytosol | 3.6.1.15 | CP038020_1_838 | -
Nicotinamide ribonucleotide phosphohydrolase | H2O + Nicotinamide ribonucleotide -> Phosphate + N-Ribosylnicotinamide | cytosol | 3.1.3.5 | CP038020_1_1780 | -
dUTP nucleotidohydrolase | H2O + dUTP -> Phosphate + H+ + dUDP | cytosol | 3.6.1.15 | CP038020_1_838 | -
Xanthosine 5'-phosphate phosphohydrolase | H2O + XMP -> Phosphate + Xanthosine | cytosol | 3.1.3.5 | CP038020_1_1780 | -
Nicotinate D-ribonucleotide phosphohydrolase | H2O + Nicotinate ribonucleotide -> Phosphate + Nicotinate D-ribonucleoside | cytosol | 3.1.3.5 | CP038020_1_1780 | -
5'-ribonucleotide phosphohydrolase | H2O + 5'-Ribonucleotide -> Phosphate + H+ + Ribonucleoside | cytosol | 3.1.3.5 | CP038020_1_1780 | -
5'-nucleotidase (dIMP) | H2O + dIMP -> Phosphate + Deoxyinosine | cytosol | 3.1.3.5 | CP038020_1_1780 | -
nucleoside-triphosphatase (dITP) | H2O + dITP -> Phosphate + H+ + dIDP | cytosol | 3.6.1.15 | CP038020_1_838 | -
nucleoside-triphosphatase (XTP) | H2O + XTP -> Phosphate + H+ + XDP | cytosol | 3.6.1.15 | CP038020_1_838 | -
nucleoside triphosphate phosphohydrolase | H2O + dGTP -> Phosphate + H+ + dGDP | cytosol | 3.6.1.15 | CP038020_1_838 | -
NDPase | H2O + dGDP -> Phosphate + 2 H+ + dGMP | cytosol | 3.6.1.6 | CP038020_1_838 | -
2'-Deoxyguanosine 5'-monophosphate phosphohydrolase | H2O + dGMP -> Phosphate + Deoxyguanosine | cytosol | 3.1.3.5 | CP038020_1_1780 | -
nucleoside triphosphate phosphohydrolase | H2O + dATP -> Phosphate + H+ + dADP | cytosol | 3.6.1.15 | CP038020_1_838 | -
nucleoside triphosphate phosphohydrolase | H2O + dCTP -> Phosphate + H+ + dCDP | cytosol | 3.6.1.15 | CP038020_1_838 | -
dCDP nucleotidohydrolase | H2O + dCDP -> Phosphate + 2 H+ + dCMP | cytosol | 3.6.1.6 | CP038020_1_838 | -
2'-Deoxycytidine 5'-monophosphate phosphohydrolase | H2O + dCMP -> Phosphate + Deoxycytidine | cytosol | 3.1.3.5 | CP038020_1_1780 | -
NUCLEOSIDE-TRIPHOSPHATASE-RXN | H2O + TTP -> Phosphate + H+ + dTDP | cytosol | 3.6.1.15 | CP038020_1_838 | -
dTDP phosphohydrolase | H2O + dTDP -> Phosphate + 2 H+ + dTMP | cytosol | 3.6.1.6 | CP038020_1_838 | -
Thymidylate 5'-phosphohydrolase | H2O + dTMP -> Phosphate + Thymidine | cytosol | 3.1.3.5 | CP038020_1_1780 | -

Genes: CP038020_1_961, CP038020_1_1578, CP038020_1_2093, CP038020_1_838, CP038020_1_888, CP038020_1_1780, CP038020_1_545

Subsystem: UTP and CTP dephosphorylation I